Lactobacillus rhamnosus L35 (Tjmoutinho/Lactobacillus): Exchange and demand reactions
Organism: Lacticaseibacillus rhamnosus
107 reactions.

Boundary reactions, extracellular, both ways: H+; L-methionine R-oxide; Pb; Glycine; L-alanylglycine; ala-L-Thr-L; ala-L-glu-L; Salicin; Cd2+; GLUM; D-Fructose; Glycerol-3-phosphate; H2O; Cu2+; D-Mannitol; Cys-Gly; GLCN; NH3; hexanesulfonate; Fe2+; Maltose; Glycerol; Gly-Met; Phosphate; L-Methionine; Choline sulfate; Zn2+; Choline; ala-L-asp-L; Sucrose; Melibiose; ethanesulfonate; Dulcose; Taurine; 2-keto-3-deoxygluconate; Gly-Phe; D-Serine; L-Serine; Xylose; D-Methionine; N-Acetyl-D-glucosamine; Butyro-betaine; Gly-Cys; Ursin; LACT; XAN; Gly-Gln; Riboflavin; Amylotriose; Sorbitol; D-Alanine; Mg; D-Mannose; Thyminose; Isethionate; butanesulfonate; L-Lysine; BET; Gly-Tyr; fe3; Na+; Mn2+; Co2+; ARSENOBETAINE; L-Methionine S-oxide; Hg2+; Ala-Leu; L-Cysteate; gly-asp-L; D-Glucose; MOPS; TRHL; D-Ribose; crotonobetaine; Sulfoacetate; gly-pro-L; Maltohexaose; Gly-Leu; O2; gly-glu-L; methanesulfonate; Ala-Gln; Uracil; L-Glutamine; met-L-ala-L; gly-asn-L; K+; Ala-His; Thiamin; CELB; L-Inositol; CO2; Heme; Nicotinamide ribonucleotide; Spermidine; Cl-; Ca2+; Sulfate; PAN; ocdca; L-Tryptophan; Menaquinone 7; L-Isoleucine; L-Arginine; Folate; L-Valine.
Boundary reactions, cytosol, both ways: Biomass.